Nucleotide interconversion in Bacteroides sp.
Subsystem of Bacteroides sp. 3_1_33FAA (cgj-tang/MAMBO_MCMC_run), a genome-scale metabolic model of Bacteroides sp.. It holds 15 reactions and 11 genes.
The model file names no subsystems; reactions are grouped by the subsystem or pathway that their identifiers have in BiGG, VMH, KEGG or MetaCyc, so a group may be only a fragment of its pathway.

1. 2,3-Cyclic UMP 3-nucleotidohydrolase, EC 3.1.4.16
   2',3'-cyclic UMP(1-) + H2O → 3'-UMP(2-) + H+  (cytosol)
   Genes: 0000000.0.peg.1024 or 0000000.0.peg.293

2. 2,3-Cyclic CMP 3-nucleotidohydrolase, EC 3.1.4.16
   2,3-Cyclic CMP + H2O → 3-cmp + H+  (cytosol)
   Genes: 0000000.0.peg.1024 or 0000000.0.peg.293

3. 2,3-Cyclic AMP 3-nucleotidohydrolase, EC 3.1.4.16
   2,3-Cyclic AMP + H2O → 3'-AMP(2-) + H+  (cytosol)
   Genes: 0000000.0.peg.1024 or 0000000.0.peg.293

4. 2,3-Cyclic GMP 3-nucleotidohydrolase, EC 3.1.4.16
   2,3-Cyclic GMP + H2O → 3-GMP + H+  (cytosol)
   Genes: 0000000.0.peg.1024 or 0000000.0.peg.293

5. adenylate kinase (dTTP)
   AMP + dTTP ⇌ ADP + dTDP  (cytosol)
   Genes: 457391.3.peg.4390 or 457391.3.peg.4391

6. adenylate kinase (dUTP)
   AMP + dUTP ⇌ ADP + dUDP  (cytosol)
   Genes: 457391.3.peg.4390 or 457391.3.peg.4391

7. ATP:dUMP phosphotransferase, EC 3.2.1.18
   ATP + dUMP ⇌ ADP + dUDP  (cytosol)
   Genes: 0000000.0.peg.3928

8. adenylate kinase (CTP)
   AMP + CTP ⇌ ADP + CDP  (cytosol)
   Genes: 457391.3.peg.4390 or 457391.3.peg.4391

9. adenylate kinase (dATP)
   AMP + dATP ⇌ ADP + dADP  (cytosol)
   Genes: 457391.3.peg.4390 or 457391.3.peg.4391

10. ATP:AMP phosphotransferase Purine metabolism EC:2.7.4.11
   ATP + dAMP(2-) ⇌ ADP + dADP  (cytosol)
   Genes: 0000000.0.peg.4390 and 0000000.0.peg.4391

11. adenylate kinase (dCTP)
   AMP + dCTP ⇌ ADP + dCDP  (cytosol)
   Genes: 457391.3.peg.4390 or 457391.3.peg.4391

12. adenylate kinase (dGTP)
   AMP + dGTP ⇌ ADP + dGDP  (cytosol)
   Genes: 457391.3.peg.4390 or 457391.3.peg.4391

13. ITPcytidine 5-phosphotransferase, EC 2.7.4.14
   Cytidine + ITP(3-) → CMP + H+ + IDP(3-)  (cytosol)
   Genes: 0000000.0.peg.3139 or 0000000.0.peg.3999

14. UTPcytidine 5-phosphotransferase, EC 2.7.1.48
   Cytidine + UTP → CMP + H+ + UDP  (cytosol)
   Genes: 0000000.0.peg.3352 or 0000000.0.peg.760

15. Uridine triphosphate:AMP phosphotransferase, EC 2.7.4.10
   AMP + UTP ⇌ ADP + UDP  (cytosol)
   Genes: 457391.3.peg.4390 or 457391.3.peg.4391

Genes: 0000000.0.peg.1024, 0000000.0.peg.293, 457391.3.peg.4390, 457391.3.peg.4391, 0000000.0.peg.3139, 0000000.0.peg.3999, 0000000.0.peg.3352, 0000000.0.peg.760, 0000000.0.peg.3928, 0000000.0.peg.4390, 0000000.0.peg.4391